Pantothenate and CoA biosynthesis in Gardnerella vaginalis
Subsystem of 2702.194 (emmamglass/Gardnerella_Pangenome), a genome-scale metabolic model of Gardnerella vaginalis. It holds 8 reactions and 6 genes.
The model file names no subsystems; reactions are grouped by the subsystem or pathway that their identifiers have in BiGG, VMH, KEGG or MetaCyc, so a group may be only a fragment of its pathway.
The model names genes by KEGG entries, such as gvg:HMPREF0421_20896. These are probably homologs, not this organism's own genes.

reaction | equation | compartment | EC | gene rule | PMID
rxn33164_c: Acetolactate Synthase | 2 Pyruvate + H+ -> CO2 + ALCTT | cytosol | 2.2.1.6 | gvg:HMPREF0421_20896 | -
rxn37906_c: (R)-Pantoate:NADP+ 2-oxidoreductase | Pantoate + NADP <-> 2-Dehydropantoate + NADPH + H+ | cytosol | 1.1.1.169 | gvg:HMPREF0421_20203 | -
rxn02128_c: ATP:pantothenate 4'-phosphotransferase | Pantetheine + ATP <-> Phosphopantetheine + ADP + H+ | cytosol | 2.7.1.33, 2.7.1.34 | gvg:HMPREF0421_20922 | -
rxn32643_c: Pantetheine-Phosphate Adenylyltransferase | Phosphopantetheine + ATP -> Dephospho-CoA + PPi | cytosol | 2.7.7.3 | gvh:HMPREF9231_0402 | -
rxn33067_c: Dephospho-Coa Kinase | ATP + Dephospho-CoA -> ADP + CoA + H+ | cytosol | 2.7.1.24 | gvg:HMPREF0421_20978 | -
rxn12510_c: ATP:pantothenate 4'-phosphotransferase | PAN + ATP <-> 4-phosphopantothenate + ADP + H+ | cytosol | 2.7.1.33 | gvg:HMPREF0421_20922 | -
rxn03047_c: ATP:pantothenate 4'-phosphotransferase | N-Pantothenoylcysteine + ATP <-> (R)-4'-Phosphopantothenoyl-L-cysteine + ADP + H+ | cytosol | 2.7.1.33 | gvg:HMPREF0421_20922 | -
rxn06023_c: CoA:apo-[acyl-carrier-protein] pantetheinephosphotransferase | apo-ACP + CoA <-> Adenosine 3-5-bisphosphate + ACP | cytosol | 2.7.8.-, 2.7.8.7 | gvg:HMPREF0421_21225 | -

Genes: gvh:HMPREF9231_0402, gvg:HMPREF0421_20896, gvg:HMPREF0421_20978, gvg:HMPREF0421_20203, gvg:HMPREF0421_20922, gvg:HMPREF0421_21225